Cardiolipin Biosynthesis CL(8:0/10:0/11:0/i-16:0) (SMP0304174)

Organism: Mus musculus
Category: Metabolite Pathway / Metabolic

Description:
Cardiolipin (CL) is an important component of the inner mitochondrial membrane where it constitutes about 20% of the total lipid composition. It is essential for the optimal function of numerous enzymes that are involved in mitochondrial energy metabolism (Wikipedia). Cardiolipin biosynthesis occurs mainly in the mitochondria, but there also exists an alternative synthesis route for CDP-diacylglycerol that takes place in the endoplasmic reticulum. This second route may supplement this pathway. All membrane-localized enzymes are coloured dark green in the image. First, dihydroxyacetone phosphate (or glycerone phosphate) from glycolysis is used by the cytosolic enzyme glycerol-3-phosphate dehydrogenase [NAD(+)] to synthesize sn-glycerol 3-phosphate. Second, the mitochondrial outer membrane enzyme glycerol-3-phosphate acyltransferase esterifies an acyl-group to the sn-1 position of sn-glycerol 3-phosphate to form 1-acyl-sn-glycerol 3-phosphate (lysophosphatidic acid or LPA). Third, the enzyme 1-acyl-sn-glycerol-3-phosphate acyltransferase converts LPA into phosphatidic acid (PA or 1,2-diacyl-sn-glycerol 3-phosphate) by esterifying an acyl-group to the sn-2 position of the glycerol backbone. PA is then transferred to the inner mitochondrial membrane to continue cardiolipin synthesis. Fourth, magnesium-dependent phosphatidate cytidylyltransferase catalyzes the conversion of PA into CDP-diacylglycerol. Fifth, CDP-diacylglycerol--glycerol-3-phosphate 3-phosphatidyltransferase synthesizes phosphatidylglycerophosphate (PGP). Sixth, phosphatidylglycerophosphatase and protein-tyrosine phosphatase dephosphorylates PGP to form phosphatidylglycerol (PG). Last, cardiolipin synthase catalyzes the synthesis of cardiolipin by transferring a phosphatidyl group from a second CDP-diacylglycerol to PG. It requires a divalent metal cation cofactor.

Reactions among these elements:
1. Dihydroxyacetone phosphate + NADH => Glycerol 3-phosphate + NAD; catalysed by Glycerol-3-phosphate dehydrogenase [NAD(+)], cytoplasmic (Gpd1)
2. Octanoyl-CoA + Glycerol 3-phosphate => Coenzyme A + LysoPA(8:0/0:0); catalysed by Glycerol-3-phosphate acyltransferase (Gpam)

Proteins:
Glycerol-3-phosphate dehydrogenase [NAD(+)], cytoplasmic (Gpd1, P13707); Glycerol-3-phosphate dehydrogenase [NAD(+)], cytoplasmic (Gpd1, Q5DTS5); 1-Acyl-sn-glycerol-3-phosphate acyltransferase epsilon (Agpat5, Q9D1E8); 1-acyl-sn-glycerol-3-phosphate acyltransferase epsilon (Agpat5, Q8CGN6); Phosphatidate cytidylyltransferase 2 (Cds2, Q99L43); Phosphatidate cytidylyltransferase 2 (Cds2, Q6NSU1); CDP-diacylglycerol--glycerol-3-phosphate 3-phosphatidyltransferase, mitochondrial (Pgs1, Q8BHF7); CDP-diacylglycerol--glycerol-3-phosphate 3-phosphatidyltransferase, mitochondrial (Pgs1, Q8R4R7); Phosphatidylglycerophosphatase and protein-tyrosine phosphatase 1 (Ptpmt1, Q66GT5); Phosphatidylglycerophosphatase and protein-tyrosine phosphatase 1 (Ptpmt1, Q9D622); Glycerol-3-phosphate acyltransferase; Cardiolipin synthase

Genes in the diagram:
Gpam, Crls1

Metabolites:
Coenzyme A; Cytidine monophosphate; Cytidine triphosphate; Decanoyl-CoA; Dihydroxyacetone phosphate; Glycerol 3-phosphate; Hydrogen Ion; LysoPA(8:0/0:0); NAD; NADH; Octanoyl-CoA; PA(8:0/10:0); PG(16:0/16:0); Phosphate; Pyrophosphate; Water

References:
PMID 3027100, PMID 3755721, PMID 3015943, PMID 1721057, PMID 16682971, PMID 16141072